Orth2011_E.coli_MetabolicNetwork (findCP/findCPcli): Threonine and Lysine Metabolism
Organism: Escherichia coli str. K-12 substr. MG1655
18 reactions and 13 genes.

1. aspartate kinase, EC 2.7.2.4
   L-Aspartate + ATP -> 4-Phospho-L-aspartate + ADP  (cytoplasm)

2. aspartate-semialdehyde dehydrogenase, EC 1.2.1.11
   4-Phospho-L-aspartate + H+ + NADPH -> L-Aspartate 4-semialdehyde + NADP+ + Phosphate  (cytoplasm)
   Genes: asd

3. dihydrodipicolinate synthase
   L-Aspartate 4-semialdehyde + Pyruvate -> 2,3-Dihydrodipicolinate + 2 H2O + H+  (cytoplasm)
   Genes: dapA

4. dihydrodipicolinate reductase (NADPH), EC 1.3.1.26
   2,3-Dihydrodipicolinate + H+ + NADPH -> NADP+ + 2,3,4,5-Tetrahydrodipicolinate  (cytoplasm)
   Genes: dapB

5. tetrahydrodipicolinate succinylase, EC 2.3.1.117
   H2O + Succinyl-CoA + 2,3,4,5-Tetrahydrodipicolinate -> CoA + N-Succinyl-2-L-amino-6-oxoheptanedioate  (cytoplasm)
   Genes: dapD

6. succinyldiaminopimelate transaminase, EC 2.6.1.17
   L-Glutamate + N-Succinyl-2-L-amino-6-oxoheptanedioate -> 2-Oxoglutarate + N-Succinyl-LL-2,6-diaminoheptanedioate  (cytoplasm)
   Genes: argD

7. succinyl-diaminopimelate desuccinylase, EC 3.5.1.18
   H2O + N-Succinyl-LL-2,6-diaminoheptanedioate -> LL-2,6-Diaminoheptanedioate + Succinate  (cytoplasm)
   Genes: dapE

8. diaminopimelate epimerase, EC 5.1.1.7
   LL-2,6-Diaminoheptanedioate -> meso-2,6-Diaminoheptanedioate  (cytoplasm)
   Genes: dapF

9. diaminopimelate decarboxylase, EC 4.1.1.20
   meso-2,6-Diaminoheptanedioate + H+ -> CO2 + L-Lysine  (cytoplasm)
   Genes: lysA

10. lysine decarboxylase, EC 4.1.1.18
   H+ + L-Lysine -> 1,5-Diaminopentane + CO2  (cytoplasm) Closed in the default model.

11. homoserine dehydrogenase (NADPH), EC 1.1.1.3
   L-Aspartate 4-semialdehyde + H+ + NADPH -> L-Homoserine + NADP+  (cytoplasm)

12. homoserine kinase, EC 2.7.1.39
   ATP + L-Homoserine -> ADP + H+ + O-Phospho-L-homoserine  (cytoplasm)
   Genes: thrB

13. threonine synthase, EC 4.2.3.1
   H2O + O-Phospho-L-homoserine -> Phosphate + L-Threonine  (cytoplasm)
   Genes: thrC

14. Threonine aldolase
   L-Threonine -> Acetaldehyde + Glycine  (cytoplasm) Closed in the default model.

15. L-allo-threonine dehydrogenase, EC 1.1.1.381
   NADP+ -> L-2-Amino-3-oxobutanoate + H+ + NADPH  (cytoplasm)
   Genes: ydfG

16. L-2-amino-3-oxobutanoate decarboxylation (spontaneous), EC 1.1.1.381
   L-2-Amino-3-oxobutanoate + H+ -> Aminoacetone + CO2  (cytoplasm)
   Genes: spontaneous Closed in the default model.

17. aminopropanol dehydrogenase reversible, EC 1.1.1.75, 2.3.1.37
   Aminoacetone + H+ + NADH -> NAD+  (cytoplasm)
   Genes: gldA Closed in the default model.

18. phospho-L-threonine phosphatase (periplasmic), EC 3.1.3
   H2O -> Phosphate + L-Threonine  (periplasm)
   Genes: aphA

Genes: gldA, asd, ydfG, lysA, dapF, dapB, dapA, thrB, aphA, dapE, argD, dapD, thrC